Cardiolipin Biosynthesis CL(i-13:0/i-12:0/a-17:0/i-22:0)[rac] (SMP0376708)

Organism: Homo sapiens
Category: Metabolite Pathway / Metabolic

Description
Cardiolipin (CL) is an important component of the inner mitochondrial membrane where it constitutes about 20% of the total lipid composition. It is essential for the optimal function of numerous enzymes that are involved in mitochondrial energy metabolism (Wikipedia). Cardiolipin biosynthesis occurs mainly in the mitochondria, but there also exists an alternative synthesis route for CDP-diacylglycerol that takes place in the endoplasmic reticulum. This second route may supplement this pathway. All membrane-localized enzymes are coloured dark green in the image. First, dihydroxyacetone phosphate (or glycerone phosphate) from glycolysis is used by the cytosolic enzyme glycerol-3-phosphate dehydrogenase [NAD(+)] to synthesize sn-glycerol 3-phosphate. Second, the mitochondrial outer membrane enzyme glycerol-3-phosphate acyltransferase esterifies an acyl-group to the sn-1 position of sn-glycerol 3-phosphate to form 1-acyl-sn-glycerol 3-phosphate (lysophosphatidic acid or LPA). Third, the enzyme 1-acyl-sn-glycerol-3-phosphate acyltransferase converts LPA into phosphatidic acid (PA or 1,2-diacyl-sn-glycerol 3-phosphate) by esterifying an acyl-group to the sn-2 position of the glycerol backbone. PA is then transferred to the inner mitochondrial membrane to continue cardiolipin synthesis. Fourth, magnesium-dependent phosphatidate cytidylyltransferase catalyzes the conversion of PA into CDP-diacylglycerol. Fifth, CDP-diacylglycerol--glycerol-3-phosphate 3-phosphatidyltransferase synthesizes phosphatidylglycerophosphate (PGP). Sixth, phosphatidylglycerophosphatase and protein-tyrosine phosphatase dephosphorylates PGP to form phosphatidylglycerol (PG). Last, cardiolipin synthase catalyzes the synthesis of cardiolipin by transferring a phosphatidyl group from a second CDP-diacylglycerol to PG. It requires a divalent metal cation cofactor.

Proteins
Glycerol-3-phosphate dehydrogenase [NAD(+)], cytoplasmic (GPD1, P21695); 1-Acyl-sn-glycerol-3-phosphate acyltransferase epsilon (AGPAT5, Q9NUQ2); Phosphatidate cytidylyltransferase 2 (CDS2, O95674); CDP-diacylglycerol--glycerol-3-phosphate 3-phosphatidyltransferase, mitochondrial (PGS1, Q32NB8); Phosphatidylglycerophosphatase and protein-tyrosine phosphatase 1 (PTPMT1, Q8WUK0); Cardiolipin synthase (CRLS1, Q9UJA2); Glycerol-3-phosphate acyltransferase

Genes in the diagram
GPAM

Metabolites
CDP-DG(a-17:0/i-22:0); CDP-DG(i-13:0/i-12:0); Coenzyme A; Cytidine monophosphate; Cytidine triphosphate; Dihydroxyacetone phosphate; Glycerol 3-phosphate; Hydrogen Ion; Isododecanoyl-CoA; Isotridecanoyl-CoA; LysoPA(i-13:0/0:0); NAD; NADH; PA(i-13:0/i-12:0); PG(16:0/16:0); PGP(i-13:0/i-12:0); Phosphate; Pyrophosphate; Water

Reactions among these elements
1. Dihydroxyacetone phosphate + NADH => Glycerol 3-phosphate + NAD; catalysed by Glycerol-3-phosphate dehydrogenase [NAD(+)], cytoplasmic (GPD1)
2. Isotridecanoyl-CoA + Glycerol 3-phosphate => Coenzyme A + LysoPA(i-13:0/0:0); catalysed by Glycerol-3-phosphate acyltransferase (GPAM)
3. LysoPA(i-13:0/0:0) + Isododecanoyl-CoA => PA(i-13:0/i-12:0) + Coenzyme A; catalysed by 1-Acyl-sn-glycerol-3-phosphate acyltransferase epsilon (AGPAT5)
4. Cytidine triphosphate + PA(i-13:0/i-12:0) => Pyrophosphate + CDP-DG(i-13:0/i-12:0); catalysed by Phosphatidate cytidylyltransferase 2 (CDS2)
5. CDP-DG(i-13:0/i-12:0) + Glycerol 3-phosphate => PGP(i-13:0/i-12:0) + Cytidine monophosphate; catalysed by CDP-diacylglycerol--glycerol-3-phosphate 3-phosphatidyltransferase, mitochondrial (PGS1)

References
PMID 16678169, PMID 21173190, PMID 22409430, PMID 18238778, PMID 16460752, PMID 24549054, PMID 7772607, PMID 14702039, PMID 17974005